One subsystem of KBase model GCF_000724775.3, a genome-scale metabolic model of Lysinibacillus fusiformis: 64 reactions and 52 genes.
The model file names no subsystems; reactions are grouped by the subsystem or pathway that their identifiers have in BiGG, VMH, KEGG or MetaCyc, so a group may be only a fragment of its pathway.

reaction | equation | compartment | EC | gene rule | PMID
ATP:CMP phosphotransferase | ATP + CMP + H+ ⇌ ADP + CDP | cytosol | 2.7.4.14, 2.7.4.25 | cmk | -
2'-Deoxycytidine diphosphate:oxidized-thioredoxin 2'-oxidoreductase | CDP + trdrd → H2O + dCDP + trdox | cytosol | 1.17.4.1 | nrdF and nrdE and nrdI | -
ATP:dCDP phosphotransferase | ATP + dCDP ⇌ ADP + dCTP | cytosol | 2.7.4.6 | ndk | -
dCTP:cytidine 5'-phosphotransferase | dCTP + Cytidine ⇌ CMP + H+ + dCDP | cytosol | 2.7.1.48 | udk | -
ATP:dCMP phosphotransferase | ATP + H+ + dCMP ⇌ ADP + dCDP | cytosol | 2.7.4.14, 2.7.4.25 | cmk | -
dCTP:uridine 5'-phosphotransferase | Uridine + dCTP ⇌ H+ + UMP + dCDP | cytosol | 2.7.1.48 | udk | -
dATP:uridine 5'-phosphotransferase | dATP + Uridine ⇌ H+ + UMP + dADP | cytosol | 2.7.1.48 | udk | -
dTTP:uridine 5'-phosphotransferase | Uridine + TTP ⇌ H+ + UMP + dTDP | cytosol | 2.7.1.48 | udk | -
Uridine 5'-monophosphate phosphohydrolase | H2O + UMP → Phosphate + Uridine | cytosol | 3.1.3.5 | HR49_RS11295 and HR49_RS20805 and HR49_RS16435 | -
UTP:uridine 5'-phosphotransferase | UTP + Uridine ⇌ UDP + H+ + UMP | cytosol | 2.7.1.48 | udk | -
dGTP:uridine 5'-phosphotransferase | dGTP + Uridine ⇌ H+ + UMP + dGDP | cytosol | 2.7.1.48 | udk | -
GTP:uridine 5'-phosphotransferase | GTP + Uridine ⇌ GDP + H+ + UMP | cytosol | 2.7.1.48 | udk | -
ATP:uridine 5'-phosphotransferase | ATP + Uridine ⇌ ADP + H+ + UMP | cytosol | 2.7.1.48 | udk | -
dUTP:uridine 5'-phosphotransferase | Uridine + dUTP ⇌ H+ + UMP + dUDP | cytosol | 2.7.1.48 | udk | -
ITP:uridine 5'-phosphotransferase | ITP + Uridine ⇌ H+ + IDP + UMP | cytosol | 2.7.1.48 | udk | -
ITP:cytidine 5'-phosphotransferase | ITP + Cytidine ⇌ CMP + H+ + IDP | cytosol | 2.7.1.48 | cmk | -
dUTP:cytidine 5'-phosphotransferase | dUTP + Cytidine ⇌ CMP + H+ + dUDP | cytosol | 2.7.1.48 | udk | -
ATP:dUDP phosphotransferase | ATP + dUDP ⇌ ADP + dUTP | cytosol | 2.7.4.6 | ndk | -
dUTP nucleotidohydrolase | H2O + dUTP → PPi + 2 H+ + dUMP | cytosol | 3.6.1.19, 3.6.1.23 | dut | -
ATP:deoxyuridine 5'-phosphotransferase | ATP + Deoxyuridine ⇌ ADP + H+ + dUMP | cytosol | 2.7.1.21 | HR49_RS21045 | -
2'-Deoxyuridine 5'-monophosphate phosphohydrolase | H2O + dUMP → Phosphate + Deoxyuridine | cytosol | 3.1.3.5 | HR49_RS11295 and HR49_RS20805 and HR49_RS16435 | -
deoxyuridine:orthophosphate 2-deoxy-D-ribosyltransferase | Phosphate + Deoxyuridine ⇌ Uracil + deoxyribose-1-phosphate | cytosol | 2.4.2.1, 2.4.2.23, 2.4.2.3 | (HR49_RS17405 and deoD and deoD) or HR49_RS17675 | -
uracil hydro-lyase (adding D-ribose 5-phosphate;pseudouridine-5'-phosphate-forming) | Uracil + ribose-5-phosphate → H2O + Pseudouridine 5'-phosphate | cytosol | 3.2.-.-, 4.2.1.70 | (truB and truA) or (HR49_RS06030 and HR49_RS18925 and HR49_RS17620) | -
UMP:diphosphate phospho-alpha-D-ribosyltransferase | Uracil + PRPP → PPi + H+ + UMP | cytosol | 2.4.2.9 | upp and pyrR | -
Uridine:phosphate alpha-D-ribosyltransferase | Phosphate + Uridine ⇌ Uracil + Ribose 1-phosphate | cytosol | 2.4.2.2, 2.4.2.3 | HR49_RS17675 | -
5,6-Dihydrouracil:NADP+ oxidoreductase | NADP + Hydrouracil ⇌ NADPH + H+ + Uracil | cytosol | 1.3.1.2 | preA | -
Cytidine:orthophosphate alpha-D-ribosyltransferase | Phosphate + Cytidine ⇌ Cytosine + Ribose 1-phosphate | cytosol | 2.4.2.2 | HR49_RS17675 | -
Cytosine aminohydrolase | H2O + H+ + Cytosine → NH3 + Uracil | cytosol | 3.5.4.1 | HR49_RS05990 and HR49_RS05995 and HR49_RS18365 and HR49_RS18360 | -
5,10-Methylenetetrahydrofolate:dUMP C-methyltransferase | 5-10-Methylenetetrahydrofolate + dUMP → dTMP + Dihydrofolate | cytosol | 2.1.1.45 | HR49_RS13130 | -
Thymidylate 5'-phosphohydrolase | H2O + dTMP → Phosphate + Thymidine | cytosol | 3.1.3.35, 3.1.3.5 | HR49_RS11295 and HR49_RS20805 and HR49_RS16435 | -
ATP:thymidine 5'-phosphotransferase | ATP + Thymidine ⇌ ADP + H+ + dTMP | cytosol | 2.7.1.21 | HR49_RS21045 | -
ATP:dTMP phosphotransferase | ATP + H+ + dTMP ⇌ ADP + dTDP | cytosol | 2.7.4.12, 2.7.4.13, 2.7.4.9 | HR49_RS01110 and tmk | -
dTTP:cytidine 5'-phosphotransferase | TTP + Cytidine ⇌ CMP + H+ + dTDP | cytosol | 2.7.1.48 | udk | -
ATP:dTDP phosphotransferase | ATP + dTDP ⇌ ADP + TTP | cytosol | 2.7.4.6 | ndk | -
dGTP:cytidine 5'-phosphotransferase | dGTP + Cytidine ⇌ CMP + H+ + dGDP | cytosol | 2.7.1.48 | udk | -
Cytidine aminohydrolase | H2O + H+ + Cytidine ⇌ NH3 + Uridine | cytosol | 3.5.4.5 | HR49_RS07955 | -
dATP:cytidine 5'-phosphotransferase | dATP + Cytidine ⇌ CMP + H+ + dADP | cytosol | 2.7.1.48 | udk | -
NADPH:oxidized-thioredoxin oxidoreductase | NADPH + H+ + trdox ⇌ NADP + trdrd | cytosol | 1.6.4.5, 1.8.1.9 | HR49_RS21055 and HR49_RS01495 and HR49_RS22305 and HR49_RS11645 and HR49_RS17210 and HR49_RS16710 and trxB and HR49_RS01435 and HR49_RS14655 | -
2'-Deoxyuridine 5'-diphosphate:oxidized-thioredoxin 2'-oxidoreductase | UDP + trdrd → H2O + dUDP + trdox | cytosol | 1.17.4.1 | nrdF and nrdE and nrdI | -
ATP:CDP phosphotransferase | ATP + CDP ⇌ ADP + CTP | cytosol | 2.7.4.6 | ndk | -
UTP:ammonia ligase(ADP-forming) | ATP + NH3 + UTP ⇌ ADP + Phosphate + CTP + 2 H+ | cytosol | 6.3.4.2 | HR49_RS21120 | -
Orotidine-5'-phosphate:diphosphate phospho-alpha-D-ribosyl-transferase | PRPP + Orotate → PPi + H+ + Orotidylic acid | cytosol | 2.4.2.10 | pyrE | -
orotidine-5'-phosphate carboxy-lyase (UMP-forming) | H+ + Orotidylic acid → CO2 + UMP | cytosol | 4.1.1.23 | pyrF | -
(S)-Dihydroorotate amidohydrolase | H2O + S-Dihydroorotate ⇌ H+ + N-Carbamoyl-L-aspartate | cytosol | 3.5.2.3 | HR49_RS18905 | -
2',3'-Cyclic CMP 3'-nucleotidohydrolase | H2O + 2',3'-Cyclic CMP → H+ + 3'-CMP | cytosol | 3.1.4.16 | HR49_RS02480 | -
Cytidine-5'-monophosphate phosphohydrolase | H2O + CMP → Phosphate + Cytidine | cytosol | 3.1.3.5, 3.1.3.91 | HR49_RS11295 and HR49_RS20805 and HR49_RS16435 | -
GTP:cytidine 5'-phosphotransferase | GTP + Cytidine ⇌ GDP + CMP + H+ | cytosol | 2.7.1.-, 2.7.1.48 | udk | -
ATP:cytidine 5'-phosphotransferase | ATP + Cytidine ⇌ ADP + CMP + H+ | cytosol | 2.7.1.-, 2.7.1.213, 2.7.1.48 | udk | -
UTP:cytidine 5'-phosphotransferase | UTP + Cytidine ⇌ UDP + CMP + H+ | cytosol | 2.7.1.48 | udk | -
2',3'-Cyclic UMP 3'-nucleotidohydrolase | H2O + 2',3'-Cyclic UMP → H+ + 3'-UMP | cytosol | 3.1.4.16 | HR49_RS02480 | -
5-Methylcytosine aminohydrolase | H2O + H+ + 5-Methylcytosine → NH3 + Thymine | cytosol | 3.5.4.1 | HR49_RS05990 and HR49_RS05995 and HR49_RS18365 and HR49_RS18360 | -
5,6-Dihydrothymine:NADP+ oxidoreductase | NADP + Dihydrothymine ⇌ NADPH + H+ + Thymine | cytosol | 1.3.1.2 | preA | -
hydrogen-carbonate:L-glutamine amido-ligase (ADP-forming, carbamate-phosphorylating) | H2O + 2 ATP + L-Glutamine + H2CO3 → 2 ADP + Phosphate + L-Glutamate + 2 H+ + Carbamoylphosphate | cytosol | 6.3.5.5 | HR49_RS18900 and carB and HR49_RS08345 | -
Carbamoyl-phosphate:L-aspartate carbamoyltransferase | L-Aspartate + Carbamoylphosphate → Phosphate + H+ + N-Carbamoyl-L-aspartate | cytosol | 2.1.3.2 | HR49_RS18910 | -
5,6-Dihydrouracil amidohydrolase | H2O + Hydrouracil → H+ + 3-Ureidopropanoate | cytosol | 3.5.2.2 | hydA | -
N-Carbamoyl-beta-alanine amidohydrolase | H2O + 2 H+ + 3-Ureidopropanoate → CO2 + NH3 + beta-Alanine | cytosol | 3.5.1.6 | HR49_RS16365 | -
5,6-Dihydrothymine amidohydrolase | H2O + Dihydrothymine → H+ + 3-Ureidoisobutyrate | cytosol | 3.5.2.2 | hydA | -
3-Ureidoisobutyrate amidohydrolase | H2O + 2 H+ + 3-Ureidoisobutyrate → CO2 + NH3 + 3-Aminoisobutanoate | cytosol | 3.5.1.6 | HR49_RS16365 | -
ATP:UDP phosphotransferase | ATP + UDP ⇌ ADP + UTP | cytosol | 2.7.4.6 | ndk | -
UTP:L-glutamine amido-ligase (ADP-forming) | H2O + ATP + L-Glutamine + UTP → ADP + Phosphate + L-Glutamate + CTP + 2 H+ | cytosol | 6.3.4.2 | HR49_RS21120 | -
2'-Deoxycytidine 5'-monophosphate phosphohydrolase | H2O + dCMP → Phosphate + Deoxycytidine | cytosol | 3.1.3.-, 3.1.3.5 | HR49_RS11295 and HR49_RS20805 and HR49_RS16435 | -
ATP:deoxycitidine 5'-phosphotransferase | ATP + Deoxycytidine ⇌ ADP + H+ + dCMP | cytosol | 2.7.1.145, 2.7.1.74 | HR49_RS23695 | -
dCMP aminohydrolase | H2O + H+ + dCMP → NH3 + dUMP | cytosol | 3.5.4.12 | HR49_RS07635 | -
Deoxycytidine aminohydrolase | H2O + H+ + Deoxycytidine → NH3 + Deoxyuridine | cytosol | 3.5.4.14, 3.5.4.5 | HR49_RS07955 | -

Subsystem: Pyrimidine metabolism